Glycolysis / Gluconeogenesis in Methanocorpusculum labreanum (strain ATCC 43576 / DSM 4855 / Z)
Subsystem of Path2Models BMID000000140416, a genome-scale metabolic model of Methanocorpusculum labreanum (strain ATCC 43576 / DSM 4855 / Z). It holds 32 reactions and 58 genes.
The model assigns no subsystems; reactions are grouped by the KEGG pathway of their KEGG reaction, so a group may be only a fragment of its pathway. Arrows are two-way because the pipeline did not curate directions.

1. D-fructose-1,6-bisphosphate D-glyceraldehyde-3-phosphate-lyase (glycerone-phosphate-forming), EC 4.1.2.13
   D-fructofuranose 1,6-bisphosphate(4-) <=> D-glyceraldehyde 3-phosphate + glycerone phosphate  (intracellular)
   Genes: MLAB_RS03160 or MLAB_RS05990 or MLAB_RS07025 or MLAB_RS08740 or MetaCyc_GH7C_721_MONOMER or MetaCyc_GH7C_617_MONOMER or MetaCyc_GH7C_1171_MONOMER or MetaCyc_GH7C_1714_MONOMER
   KEGG R01068, R01070

2. D-glyceraldehyde-3-phosphate aldose-ketose-isomerase, EC 5.3.1.1
   glycerone phosphate <=> D-glyceraldehyde 3-phosphate  (intracellular)
   Genes: tpiA or MetaCyc_GH7C_1210_MONOMER
   KEGG R01015

3. D-glyceraldehyde-3-phosphate:NAD+ oxidoreductase (phosphorylating), EC 1.2.1.12, 1.2.1.13, 1.2.1.59
   H(+) + NADH(2-) + 3-phosphonato-D-glyceroyl phosphate(4-) <=> D-glyceraldehyde 3-phosphate + NAD(+) + phosphate  (intracellular)
   Genes: MLAB_RS09125 or MetaCyc_GH7C_1789_MONOMER
   KEGG R01061

4. D-glyceraldehyde-3-phosphate:NADP+ oxidoreductase (phosphorylating), EC 1.2.1.13, 1.2.1.59
   H(+) + 3-phosphonato-D-glyceroyl phosphate(4-) + NADPH <=> NADP(+) + D-glyceraldehyde 3-phosphate + phosphate  (intracellular)
   Genes: MLAB_RS09125
   KEGG R01063

5. D-glyceraldehyde-3-phosphate:ferredoxin oxidoreductase, EC 1.2.7.5, 1.2.7.6
   2 H(+) + 3-phospho-D-glycerate + 2 reduced ferredoxin <=> 2 oxidized ferredoxin + H2O + D-glyceraldehyde 3-phosphate  (intracellular)
   Genes: MLAB_RS00975 or ribB
   KEGG R07159

6. D-glyceraldehyde 3-phosphate:NADP+ oxidoreductase, EC 1.2.1.9
   H2O + NADP(+) + D-glyceraldehyde 3-phosphate <=> 2 H(+) + 3-phospho-D-glycerate + NADPH  (intracellular)
   Genes: MLAB_RS00975 or ribB
   KEGG R01058

7. 2-Phospho-D-glycerate 2,3-phosphomutase, EC 5.4.2.1, 5.4.2.4
   3-phospho-D-glycerate <=> 2-phospho-D-glycerate  (intracellular)
   Genes: MLAB_RS03390 or MLAB_RS04405 or MLAB_RS09010 or MetaCyc_GH7C_664_MONOMER or MetaCyc_GH7C_864_MONOMER or MetaCyc_GH7C_1767_MONOMER
   KEGG R01518

8. 2-phospho-D-glycerate hydro-lyase (phosphoenolpyruvate-forming), EC 4.2.1.11
   H2O + phosphoenolpyruvate <=> 2-phospho-D-glycerate  (intracellular)
   Genes: eno or MetaCyc_GH7C_1280_MONOMER
   KEGG R00658

9. ATP:3-phospho-D-glycerate 1-phosphotransferase, EC 2.7.2.3
   3-phosphonato-D-glyceroyl phosphate(4-) + ADP <=> 3-phospho-D-glycerate + ATP  (intracellular)
   Genes: MLAB_RS06610 or MetaCyc_GH7C_1295_MONOMER
   KEGG R01512

10. pyruvate:ferredoxin 2-oxidoreductase (CoA-acetylating), EC 1.2.7.-, 1.2.7.1
   H(+) + CO(2) + reduced ferredoxin + acetyl-CoA(4-) <=> CoA + oxidized ferredoxin + pyruvate  (intracellular)
   Genes: MLAB_RS00240 or MLAB_RS00245 or MLAB_RS00250 or MLAB_RS00255 or MLAB_RS07500 or MLAB_RS07505 or MLAB_RS07510 or MLAB_RS07515 or MLAB_RS07180 or MetaCyc_GH7C_543_MONOMER or MetaCyc_GH7C_48_MONOMER or MetaCyc_GH7C_1471_MONOMER or MetaCyc_GH7C_1472_MONOMER or MetaCyc_GH7C_1473_MONOMER or MetaCyc_GH7C_1474_MONOMER
   KEGG R01196

11. pyruvate:thiamin diphosphate acetaldehydetransferase (decarboxylating), EC 1.2.4.1, 2.2.1.6, 4.1.1.1
   H(+) + H(+) + pyruvate + Thiamine diphosphate <=> CO(2) + 2-Hydroxyethyl-ThPP  (intracellular)
   Genes: ilvB or ilvN or MLAB_RS07180 or MLAB_RS00240 or MLAB_RS00245 or MLAB_RS00250 or MLAB_RS00255 or MLAB_RS07500 or MLAB_RS07505 or MLAB_RS07510 or MLAB_RS07515
   KEGG R00014

12. R03270, EC 1.2.4.1
   H(+) + [Dihydrolipoyllysine-residue acetyltransferase] S-acetyldihydrolipoyllysine + Thiamine diphosphate <=> 2-Hydroxyethyl-ThPP + Enzyme N6-(lipoyl)lysine  (intracellular)
   Genes: MLAB_RS07180 or MLAB_RS00240 or MLAB_RS00245 or MLAB_RS00250 or MLAB_RS00255 or MLAB_RS07500 or MLAB_RS07505 or MLAB_RS07510 or MLAB_RS07515
   KEGG R03270

13. enzyme N6-(dihydrolipoyl)lysine:NAD+ oxidoreductase, EC 1.8.1.4
   H(+) + NADH(2-) + Enzyme N6-(lipoyl)lysine <=> dihydrolipoylprotein + NAD(+)  (intracellular)
   Genes: MLAB_RS07180 or MLAB_RS02550 or MLAB_RS02555 or MLAB_RS02560 or MLAB_RS02565 or MLAB_RS00240 or MLAB_RS00245 or MLAB_RS00250 or MLAB_RS00255 or MLAB_RS07500 or MLAB_RS07505 or MLAB_RS07510 or MLAB_RS07515
   KEGG R07618

14. acetyl-CoA:enzyme N6-(dihydrolipoyl)lysine S-acetyltransferase, EC 2.3.1.12
   dihydrolipoylprotein + acetyl-CoA(4-) <=> CoA + [Dihydrolipoyllysine-residue acetyltransferase] S-acetyldihydrolipoyllysine  (intracellular)
   Genes: MLAB_RS07180 or MLAB_RS00240 or MLAB_RS00245 or MLAB_RS00250 or MLAB_RS00255 or MLAB_RS07500 or MLAB_RS07505 or MLAB_RS07510 or MLAB_RS07515
   KEGG R02569

15. ATP:oxaloacetate carboxy-lyase (transphosphorylating;phosphoenolpyruvate-forming), EC 4.1.1.49
   CO(2) + ADP + phosphoenolpyruvate <=> ATP + oxaloacetate  (intracellular)
   KEGG R00341

16. ATP:pyruvate 2-O-phosphotransferase, EC 2.7.1.40
   pyruvate + ATP <=> H(+) + ADP + phosphoenolpyruvate  (intracellular)
   Genes: ndk or ppsA
   KEGG R00200

17. D-Fructose-1,6-bisphosphate 1-phosphohydrolase, EC 3.1.3.11
   H2O + D-fructofuranose 1,6-bisphosphate(4-) <=> beta-D-fructofuranose 6-phosphate(2-) + phosphate  (intracellular)
   Genes: MLAB_RS07025 or MLAB_RS07030 or MetaCyc_GH7C_1022_MONOMER or MetaCyc_GH7C_442_MONOMER or MetaCyc_GH7C_1377_MONOMER
   KEGG R00762, R04780

18. alpha-D-Glucose 6-phosphate ketol-isomerase, EC 5.3.1.9
   beta-D-fructofuranose 6-phosphate(2-) <=> alpha-D-glucose 6-phosphate(2-)  (intracellular)
   Genes: MLAB_RS01885 or MetaCyc_GH7C_367_MONOMER
   KEGG R02740

19. alpha-D-Glucose 1-phosphate 1,6-phosphomutase, EC 5.4.2.10, 5.4.2.2, 5.4.2.5, 5.4.2.6, 5.4.2.8
   alpha-D-glucose 6-phosphate(2-) <=> alpha-D-glucose 1-phosphate(2-)  (intracellular)
   Genes: glmM or MetaCyc_GH7C_809_MONOMER
   KEGG R00959

20. alpha-D-Glucose 6-phosphate ketol-isomerase, EC 5.1.3.15, 5.3.1.9
   alpha-D-glucose 6-phosphate(2-) <=> beta-D-glucose 6-phosphate(2-)  (intracellular)
   Genes: MLAB_RS01885
   KEGG R02739

21. D-glucose-6-phosphate aldose-ketose-isomerase, EC 5.3.1.9
   beta-D-fructofuranose 6-phosphate(2-) <=> beta-D-glucose 6-phosphate(2-)  (intracellular)
   Genes: MLAB_RS01885 or MetaCyc_GH7C_367_MONOMER
   KEGG R00771, R03321

22. ATP:beta-D-glucose 6-phosphotransferase, EC 2.7.1.1, 2.7.1.2
   H(+) + beta-D-glucose 6-phosphate(2-) + ADP <=> beta-D-glucose + ATP  (intracellular)
   Genes: MLAB_RS08835
   KEGG R01600

23. Polyphosphate:D-glucose 6-phosphotransferase, EC 2.7.1.63
   beta-D-glucose + an oligophosphate <=> an oligophosphate + beta-D-glucose 6-phosphate(2-)  (intracellular)
   Genes: MLAB_RS08835
   KEGG R02187

24. Polyphosphate:D-glucose 6-phosphotransferase, EC 2.7.1.63
   an oligophosphate + alpha-D-glucose <=> an oligophosphate + alpha-D-glucose 6-phosphate(2-)  (intracellular)
   Genes: MLAB_RS08835
   KEGG R02189

25. ATP:alpha-D-glucose 6-phosphotransferase, EC 2.7.1.1, 2.7.1.2
   H(+) + alpha-D-glucose 6-phosphate(2-) + ADP <=> ATP + alpha-D-glucose  (intracellular)
   Genes: MLAB_RS08835
   KEGG R01786

26. alpha-D-Glucose 6-phosphate phosphohydrolase, EC 3.1.3.9
   H2O + alpha-D-glucose 6-phosphate(2-) <=> phosphate + alpha-D-glucose  (intracellular)
   Genes: MLAB_RS08835
   KEGG R01788

27. ADP:D-glucose 6-phosphotransferase, EC 2.7.1.147
   H(+) + AMP + alpha-D-glucose 6-phosphate(2-) <=> ADP + alpha-D-glucose  (intracellular)
   Genes: MLAB_RS08835
   KEGG R09085

28. ADP:D-glucose 6-phosphotransferase, EC 2.7.1.147
   H(+) + AMP + beta-D-glucose 6-phosphate(2-) <=> beta-D-glucose + ADP  (intracellular)
   Genes: MLAB_RS08835
   KEGG R09086

29. ATP:D-fructose-6-phosphate 1-phosphotransferase, EC 2.7.1.11
   H(+) + D-fructofuranose 1,6-bisphosphate(4-) + ADP <=> ATP + beta-D-fructofuranose 6-phosphate(2-)  (intracellular)
   Genes: MLAB_RS07025 or MLAB_RS07030
   KEGG R00756, R04779

30. ADP:D-fructose-6-phosphate 1-phosphotransferase, EC 2.7.1.146
   H(+) + AMP + D-fructofuranose 1,6-bisphosphate(4-) <=> ADP + beta-D-fructofuranose 6-phosphate(2-)  (intracellular)
   Genes: MLAB_RS07025 or MLAB_RS07030
   KEGG R05805, R09084

31. Acetate:CoA ligase (AMP-forming), EC 6.2.1.1
   diphosphate(3-) + AMP + acetyl-CoA(4-) <=> CoA + acetate + ATP  (intracellular)
   Genes: MLAB_RS04430
   KEGG R00235

32. Acetate:CoA ligase (ADP-forming), EC 6.2.1.13
   CoA + acetate + ATP <=> acetyl-CoA(4-) + ADP + phosphate  (intracellular)
   Genes: MLAB_RS04430 or MetaCyc_GH7C_889_MONOMER
   KEGG R00229